# Pentose and glucuronate interconversions - Chryseobacterium sp.
KEGG pathway chra00040
Organism: Chryseobacterium sp. (Prokaryotes > Bacteria > Bacteroidota > Chryseobacterium)
Projected from a reference pathway through KEGG orthologs, so not all of it need apply to this organism.
Only part of this genome's gene assignments is listed here.
Class: Metabolism > Carbohydrate metabolism

[Reactions]
* UDP-glucose <=> UDP-glucuronate. UDP-glucose + H2O + 2 NAD+ <=> UDP-glucuronate + 2 NADH + 2 H+ (R00286, EC 1.1.1.22). Catalysed by UDPglucose 6-dehydrogenase: F7R58_01095.
* D-Ribulose 5-phosphate <=> D-Xylulose 5-phosphate (R01529, EC 5.1.3.1). Catalysed by ribulose-phosphate 3-epimerase: F7R58_06565.
